One subsystem of Path2Models BMID000000141344, a genome-scale metabolic model of Thermobaculum terrenum (strain ATCC BAA-798 / YNP1): 7 reactions and 4 genes.
The model assigns no subsystems; reactions are grouped by the KEGG pathway of their KEGG reaction, so a group may be only a fragment of its pathway. Arrows are two-way because the pipeline did not curate directions.

- H2O + trans-3-Chloroallyl aldehyde <=> 2 H(+) + 3-chloroacrylate in the intracellular. R05237 (EC 1.2.1.3), encoded by Tter_0212 or Tter_0560.
- H2O + cis-3-Chloroallyl aldehyde <=> 2 H(+) + cis-3-Chloroacrylic acid in the intracellular. R05238 (EC 1.2.1.3), encoded by Tter_0212 or Tter_0560.
- H(+) + NADH(2-) + trans-3-Chloroallyl aldehyde <=> 3-chloroprop-2-en-1-ol + NAD(+) in the intracellular. trans-3-Chloro-2-propene-1-ol:NAD+ oxidoreductase (EC 1.1.1.1), encoded by Tter_0303.
- H(+) + NADH(2-) + cis-3-Chloroallyl aldehyde <=> cis-3-chloroprop-2-en-1-ol + NAD(+) in the intracellular. cis-3-chloro-2-propene-1-ol:NAD+ oxidoreductase (EC 1.1.1.1), encoded by Tter_0303.
- 2 H(+) + NADH(2-) + chloroacetate <=> chloroacetaldehyde + H2O + NAD(+) in the intracellular. Chloroacetaldehyde:NAD+ oxidoreductase (EC 1.2.1.-, 1.2.1.3), encoded by Tter_0212 or Tter_0560.
- 4 H(+) + 3 Cl(-) + glyoxylate + NAD(+) <=> H(+) + NADH(2-) + trichloroethene + H2O + dioxygen in the intracellular. toluene dioxygenase (EC 1.14.12.11), encoded by Tter_1694.
- 5 H(+) + 2 formate + 3 Cl(-) + NAD(+) <=> H(+) + NADH(2-) + trichloroethene + 2 H2O + dioxygen in the intracellular. toluene dioxygenase (EC 1.14.12.11), encoded by Tter_1694.

Genes: Tter_0303, Tter_0212, Tter_0560, Tter_1694

Subsystem: Chloroalkane and chloroalkene degradation